# Cationic antimicrobial peptide (CAMP) resistance - Wolbachia endosymbiont of Drosophila simulans wNo
KEGG pathway wed01503
Organism: Wolbachia endosymbiont of Drosophila simulans wNo (Prokaryotes > Bacteria > Alphaproteobacteria > Wolbachia)
Genes are placed on KEGG's reference pathway by orthology. The organism may not use every step.
Class: Human Diseases > Drug resistance: antimicrobial

Genes
htrA (wNo_06110): trypsin-like serine protease/PDZ domain protein [K04771; EC 3.4.21.107]
wNo_03060: Putative outer membrane protein [K12340]
